A KEGG organism pathway
Organism: Methylibium sp. Pch-M (Prokaryotes > Bacteria > Betaproteobacteria > Methylibium)
The steps and any description are KEGG's general ones. This genome's genes are matched to them by orthology.
Only part of this genome's gene assignments is listed here.

[Reaction sequence 1]
1) ADP => dADP. dADP + Thioredoxin disulfide + H2O <=> Thioredoxin + ADP (R02017, EC 1.17.4.1). Catalysed by ribonucleoside-diphosphate reductase alpha chain: C1M51_05690; ribonucleoside-diphosphate reductase beta chain: C1M51_05685.
2) dADP <=> dATP. ATP + dADP <=> ADP + dATP (R01137, EC 2.7.4.6). Catalysed by nucleoside-diphosphate kinase: C1M51_17610.
3) New starting compound: GDP => dGDP. dGDP + Thioredoxin disulfide + H2O <=> GDP + Thioredoxin (R02019, EC 1.17.4.1). Catalysed by ribonucleoside-diphosphate reductase alpha chain: C1M51_05690; ribonucleoside-diphosphate reductase beta chain: C1M51_05685.
4) dGDP <=> dGTP. ATP + dGDP <=> ADP + dGTP (R01857, EC 2.7.4.6). Catalysed by nucleoside-diphosphate kinase: C1M51_17610.
5) New starting compound: CDP => dCDP. dCDP + Thioredoxin disulfide + H2O <=> Thioredoxin + CDP (R02024, EC 1.17.4.1). Catalysed by ribonucleoside-diphosphate reductase alpha chain: C1M51_05690; ribonucleoside-diphosphate reductase beta chain: C1M51_05685.
6) dCDP <=> dCTP. ATP + dCDP <=> ADP + dCTP (R02326, EC 2.7.4.6). Catalysed by nucleoside-diphosphate kinase: C1M51_17610.
7) New starting compound: UDP <=> dUDP. dUDP + Thioredoxin disulfide + H2O <=> Thioredoxin + UDP (R02018, EC 1.17.4.1). Catalysed by ribonucleoside-diphosphate reductase alpha chain: C1M51_05690; ribonucleoside-diphosphate reductase beta chain: C1M51_05685.
8) dUDP <=> dUTP. ATP + dUDP <=> ADP + dUTP (R02331, EC 2.7.4.6). Catalysed by nucleoside-diphosphate kinase: C1M51_17610.

[Reaction sequence 2]
1) UDP <=> dUDP. Reaction R02018 (C1M51_05690, C1M51_05685), as in step 7 of reaction sequence 1.
2) dUDP <=> dUTP. Reaction R02331 (C1M51_17610), as in step 8 of reaction sequence 1.
3) dUTP => dUMP. dUTP + H2O <=> dUMP + Diphosphate (R02100, EC 3.6.1.23). Catalysed by dUTP diphosphatase: C1M51_15265.
4) dUMP => dTMP. dUMP + 5,10-Methylenetetrahydrofolate <=> Dihydrofolate + dTMP (R02101, EC 2.1.1.45). Catalysed by thymidylate synthase: C1M51_17355.
5) dTMP => dTDP. ATP + dTMP <=> ADP + dTDP (R02094, EC 2.7.4.9). Catalysed by dTMP kinase: C1M51_18325.
6) dTDP <=> dTTP. ATP + dTDP <=> ADP + dTTP (R02093, EC 2.7.4.6). Catalysed by nucleoside-diphosphate kinase: C1M51_17610.

[Reaction sequence 3]
1) IMP => Xanthosine 5'-phosphate. IMP + NAD+ + H2O <=> Xanthosine 5'-phosphate + NADH + H+ (R01130, EC 1.1.1.205). Catalysed by IMP dehydrogenase: C1M51_00125.
2) Xanthosine 5'-phosphate => GMP. ATP + Xanthosine 5'-phosphate + Ammonia <=> AMP + Diphosphate + GMP (R01230, EC 6.3.5.2). Catalysed by GMP synthase (glutamine-hydrolysing): C1M51_00115. Alternatively: ATP + Xanthosine 5'-phosphate + L-Glutamine + H2O <=> AMP + Diphosphate + GMP + L-Glutamate (R01231, EC 6.3.5.2). Catalysed by GMP synthase (glutamine-hydrolysing): C1M51_00115.
3) GMP <=> GDP. ATP + GMP <=> ADP + GDP (R00332, EC 2.7.4.8). Catalysed by guanylate kinase: C1M51_14530.
4) GDP <=> GTP. ATP + GDP <=> ADP + GTP (R00330, EC 2.7.4.6). Catalysed by nucleoside-diphosphate kinase: C1M51_17610.

[Reaction sequence 4]
1) UMP <=> UDP. ATP + UMP <=> ADP + UDP (R00158, EC 2.7.4.22). Catalysed by uridylate kinase: C1M51_17730.
2) UDP <=> UTP. ATP + UDP <=> ADP + UTP (R00156, EC 2.7.4.6). Catalysed by nucleoside-diphosphate kinase: C1M51_17610.
3) UTP => CTP. ATP + UTP + Ammonia <=> ADP + Orthophosphate + CTP (R00571, EC 6.3.4.2). Catalysed by CTP synthase: pyrG (C1M51_03975). Alternatively: ATP + UTP + L-Glutamine + H2O <=> ADP + Orthophosphate + CTP + L-Glutamate (R00573, EC 6.3.4.2). Catalysed by CTP synthase: pyrG.
4) CTP <=> CDP. ATP + CDP <=> ADP + CTP (R00570, EC 2.7.4.6). Catalysed by nucleoside-diphosphate kinase: C1M51_17610.

[Reaction sequence 5 (genes listed for only part of it)]
1) AMP => IMP. Reaction R00181.
2) IMP => Inosine. IMP + H2O <=> Inosine + Orthophosphate (R01126, EC 3.1.3.5). Catalysed by 5'-nucleotidase: C1M51_05320; 5'/3'-nucleotidase: C1M51_02025.
3) From the substrate of step 1: AMP => Adenosine. AMP + H2O <=> Adenosine + Orthophosphate (R00183, EC 3.1.3.5). Catalysed by 5'-nucleotidase: C1M51_05320; 5'/3'-nucleotidase: C1M51_02025.
4) Adenosine => Inosine. Adenosine + H2O <=> Inosine + Ammonia (R01560, EC 3.5.4.4). Catalysed by purine-nucleoside/S-methyl-5'-thioadenosine phosphorylase / adenosine deaminase: pgeF (C1M51_18265).
5) Inosine <=> Hypoxanthine. Inosine + Orthophosphate <=> Hypoxanthine + alpha-D-Ribose 1-phosphate (R01863, EC 2.4.2.1). Catalysed by purine-nucleoside/S-methyl-5'-thioadenosine phosphorylase / adenosine deaminase: pgeF.
6) Hypoxanthine => Xanthine. Hypoxanthine + NAD+ + H2O <=> Xanthine + NADH + H+ (R01768, EC 1.17.1.4). Catalysed by xanthine dehydrogenase small subunit: xdhA (C1M51_13115); xanthine dehydrogenase large subunit: xdhB (C1M51_13110).
7) Xanthine => Urate. Xanthine + NAD+ + H2O <=> Urate + NADH + H+ (R02103, EC 1.17.1.4). Catalysed by xanthine dehydrogenase small subunit: xdhA; xanthine dehydrogenase large subunit: xdhB.

[Reaction sequence 6]
1) IMP => N6-(1,2-Dicarboxyethyl)-AMP. GTP + IMP + L-Aspartate <=> GDP + Orthophosphate + N6-(1,2-Dicarboxyethyl)-AMP (R01135, EC 6.3.4.4). Catalysed by adenylosuccinate synthase: C1M51_17685.
2) N6-(1,2-Dicarboxyethyl)-AMP => AMP. N6-(1,2-Dicarboxyethyl)-AMP <=> Fumarate + AMP (R01083, EC 4.3.2.2). Catalysed by adenylosuccinate lyase: C1M51_08000.
3) AMP <=> ADP. ATP + AMP <=> 2 ADP (R00127, EC 2.7.4.3). Catalysed by adenylate kinase: C1M51_16020.
4) ADP <=> ATP. ATP + NDP <=> ADP + Nucleoside triphosphate (R00331, EC 2.7.4.6). Catalysed by nucleoside-diphosphate kinase: C1M51_17610.

[Reaction sequence 7]
1) GMP => Guanosine. GMP + H2O <=> Guanosine + Orthophosphate (R01227, EC 3.1.3.5). Catalysed by 5'-nucleotidase: C1M51_05320; 5'/3'-nucleotidase: C1M51_02025.
2) Guanosine <=> Guanine. Guanosine + Orthophosphate <=> Guanine + alpha-D-Ribose 1-phosphate (R02147, EC 2.4.2.1). Catalysed by purine-nucleoside/S-methyl-5'-thioadenosine phosphorylase / adenosine deaminase: pgeF.
3) Guanine => Xanthine. Guanine + H2O <=> Xanthine + Ammonia (R01676, EC 3.5.4.3). Catalysed by guanine deaminase: guaD (C1M51_13125).
4) Xanthine => Urate. Reaction R02103 (xdhA, xdhB), as in step 7 of reaction sequence 5.

[Further reactions]
AMP => Adenine. AMP + H2O <=> Adenine + D-Ribose 5-phosphate (R00182, EC 3.2.2.4). Catalysed by AMP nucleosidase: C1M51_06840.
Adenine <=> AMP. AMP + Diphosphate <=> Adenine + 5-Phospho-alpha-D-ribose 1-diphosphate (R00190, EC 2.4.2.7). Catalysed by adenine phosphoribosyltransferase: C1M51_08930.
Adenine => Hypoxanthine. Adenine + H2O <=> Hypoxanthine + Ammonia (R01244, EC 3.5.4.2). Catalysed by adenine deaminase: C1M51_13160.
dGTP => Deoxyguanosine. dGTP + H2O <=> Deoxyguanosine + Triphosphate (R01856, EC 3.1.5.1). Catalysed by dGTPase: C1M51_05145.
dGMP => Deoxyguanosine. dGMP + H2O <=> Deoxyguanosine + Orthophosphate (R01968, EC 3.1.3.5). Catalysed by 5'-nucleotidase: C1M51_05320; 5'/3'-nucleotidase: C1M51_02025.
dGMP <=> dGDP. ATP + dGMP <=> ADP + dGDP (R02090, EC 2.7.4.8). Catalysed by guanylate kinase: C1M51_14530.
Uracil => UMP. UMP + Diphosphate <=> Uracil + 5-Phospho-alpha-D-ribose 1-diphosphate (R00966, EC 2.4.2.9). Catalysed by uracil phosphoribosyltransferase: C1M51_18475; pyrimidine operon attenuation protein / uracil phosphoribosyltransferase: C1M51_12650.
UMP => Uridine. UMP + H2O <=> Uridine + Orthophosphate (R00963, EC 3.1.3.5). Catalysed by 5'-nucleotidase: C1M51_05320; 5'/3'-nucleotidase: C1M51_02025.
CMP => Cytidine. CMP + H2O <=> Cytidine + Orthophosphate (R00511, EC 3.1.3.5). Catalysed by 5'-nucleotidase: C1M51_05320; 5'/3'-nucleotidase: C1M51_02025.
dUMP => dUDP. ATP + dUMP <=> ADP + dUDP (R02098, EC 2.7.4.9). Catalysed by dTMP kinase: C1M51_18325.
dUMP => Deoxyuridine. dUMP + H2O <=> Deoxyuridine + Orthophosphate (R02102, EC 3.1.3.5). Catalysed by 5'-nucleotidase: C1M51_05320; 5'/3'-nucleotidase: C1M51_02025.
dCMP => Deoxycytidine. dCMP + H2O <=> Deoxycytidine + Orthophosphate (R01664, EC 3.1.3.5). Catalysed by 5'-nucleotidase: C1M51_05320; 5'/3'-nucleotidase: C1M51_02025.
dCTP => dUTP. dCTP + H2O <=> dUTP + Ammonia (R02325, EC 3.5.4.13). Catalysed by dCTP deaminase: C1M51_02270.
dTMP => Thymidine. dTMP + H2O <=> Thymidine + Orthophosphate (R01569, EC 3.1.3.5). Catalysed by 5'-nucleotidase: C1M51_05320; 5'/3'-nucleotidase: C1M51_02025.
Adenosine <=> AMP. ATP + Adenosine <=> ADP + AMP (R00185, EC 2.7.1.20). Catalysed by adenosine kinase: C1M51_05670.
Adenosine <=> Adenine. Adenosine + Orthophosphate <=> Adenine + alpha-D-Ribose 1-phosphate (R01561, EC 2.4.2.1). Catalysed by purine-nucleoside/S-methyl-5'-thioadenosine phosphorylase / adenosine deaminase: pgeF.
Xanthosine 5'-phosphate => Xanthosine. Xanthosine 5'-phosphate + H2O <=> Xanthosine + Orthophosphate (R02719, EC 3.1.3.5). Catalysed by 5'-nucleotidase: C1M51_05320; 5'/3'-nucleotidase: C1M51_02025.
XTP => Xanthosine 5'-phosphate. XTP + H2O <=> Xanthosine 5'-phosphate + Diphosphate (R02720, EC 3.6.1.66). Catalysed by XTP/dITP diphosphohydrolase: rdgB (C1M51_14555).
dIDP <=> dITP. ATP + dIDP <=> ADP + dITP (R03530, EC 2.7.4.6). Catalysed by nucleoside-diphosphate kinase: C1M51_17610.
dITP => 2'-Deoxyinosine 5'-phosphate. dITP + H2O <=> 2'-Deoxyinosine 5'-phosphate + Diphosphate (R03531, EC 3.6.1.66). Catalysed by XTP/dITP diphosphohydrolase: rdgB.
2'-Deoxyinosine 5'-phosphate => Deoxyinosine. 2'-Deoxyinosine 5'-phosphate + H2O <=> Deoxyinosine + Orthophosphate (R12958, EC 3.1.3.5). Catalysed by 5'-nucleotidase: C1M51_05320; 5'/3'-nucleotidase: C1M51_02025.
IDP <=> ITP. ATP + IDP <=> ADP + ITP (R00722, EC 2.7.4.6). Catalysed by nucleoside-diphosphate kinase: C1M51_17610.
dAMP <=> dADP. ATP + dAMP <=> ADP + dADP (R01547, EC 2.7.4.3). Catalysed by adenylate kinase: C1M51_16020.
dAMP => Deoxyadenosine. dAMP + H2O <=> Deoxyadenosine + Orthophosphate (R02088, EC 3.1.3.5). Catalysed by 5'-nucleotidase: C1M51_05320; 5'/3'-nucleotidase: C1M51_02025.

The pathway described above: Nucleotide metabolism - Methylibium sp. Pch-M
KEGG pathway metp01232
Class: Pathway map

[Modules complete in this genome]
Adenine ribonucleotide biosynthesis, IMP => ADP,ATP (M00049)
Guanine ribonucleotide biosynthesis, IMP => GDP,GTP (M00050)
Pyrimidine ribonucleotide biosynthesis, UMP => UDP/UTP,CDP/CTP (M00052)
Deoxyribonucleotide biosynthesis, ADP/GDP/CDP/UDP => dATP/dGTP/dCTP/dUTP (M00053)
Pyrimidine deoxyribonucleotide biosynthesis, UDP => dTTP (M00938)
Guanine ribonucleotide degradation, GMP => Urate (M00959)
Adenine ribonucleotide degradation, AMP => Urate (M00958)
